One subsystem of consensus_com (YunliEricHsieh/IMIC), a genome-scale metabolic model of an organism or community that the file does not name: 10026 reactions and 4836 genes (part 16 of 47).
The model file names no subsystems; reactions are grouped by the subsystem or pathway that their identifiers have in BiGG, VMH, KEGG or MetaCyc, so a group may be only a fragment of its pathway.

3199. MNXR137617_c1_r
   MNXM1105731 [cytosol_1] + MNXM27 [cytosol_1] => D-Alanine [extracellular space] + Sodium [extracellular space]
   Genes: HLX43_01430

3200. MNXR97135_e1
   H+ [extracellular space] + D-Alanine [extracellular space] => MNXM1 [cytosol_1] + MNXM1105731 [cytosol_1]
   Genes: HLX43_05820

3201. MNXR137617_c1
   D-Alanine [extracellular space] + Sodium [extracellular space] => MNXM1105731 [cytosol_1] + MNXM27 [cytosol_1]
   Genes: HLX43_04695

3202. MNXR97135_e10
   H+ [extracellular space] + D-Alanine [extracellular space] => MNXM1 [cytosol_10] + MNXM1105731 [cytosol_10]
   Genes: HLX51_09185

3203. MNXR137617_c10_r
   MNXM27 [cytosol_10] + MNXM1105731 [cytosol_10] => D-Alanine [extracellular space] + Sodium [extracellular space]
   Genes: HLX51_13925

3204. MNXR137617_c10
   D-Alanine [extracellular space] + Sodium [extracellular space] => MNXM27 [cytosol_10] + MNXM1105731 [cytosol_10]
   Genes: HLX51_13925

3205. MNXR101802_e10
   H2O [cytosol_10] + MNXM3 [cytosol_10] + MNXM27 [cytosol_10] => Sodium [extracellular space] + MNXM1 [cytosol_10] + MNXM40333 [cytosol_10] + MNXM9 [cytosol_10]
   Genes: HLX51_08830

3206. MNXR188992_c10_r
   MNXM1 [cytosol_10] + MNXM1103104 [cytosol_10] => H+ [extracellular space] + MNXM1103104 [extracellular space]
   Genes: HLX51_13395

3207. MNXR188992_e12
   H+ [extracellular space] + MNXM1103104 [extracellular space] => MNXM1 [cytosol_12] + MNXM1103104 [cytosol_12]
   Genes: HLV32_RS07125

3208. MNXR99713_c12_r
   2 MNXM1 [cytosol_12] + MNXM737340 [cytosol_12] => 2 H+ [extracellular space] + Fumarate [extracellular space]
   Genes: HLV32_RS08580

3209. MNXR159608_e2
   Sodium [extracellular space] + Fumarate [extracellular space] => MNXM737340 [cytosol_2] + MNXM27 [cytosol_2]
   Genes: HLX44_RS05155

3210. MNXR137660_c2
   methymenaquinol 7-e0 [extracellular space] + MNXM737340 [cytosol_2] => methylmenaquinone 7-e0 [extracellular space] + MNXM25 [cytosol_2]
   Genes: HLX44_RS08690 or HLX44_RS15015 or HLX44_RS15010

3211. MNXR159608_e5
   Sodium [extracellular space] + Fumarate [extracellular space] => MNXM27 [cytosol_5] + MNXM737340 [cytosol_5]
   Genes: none (spontaneous)

3212. MNXR137659_c5
   mql7-e0 [extracellular space] + MNXM737340 [cytosol_5] => Menaquinone 7-e0 [extracellular space] + MNXM25 [cytosol_5]
   Genes: HLX47_RS08105

3213. MNXR137659_c13_r
   Menaquinone 7-e0 [extracellular space] + MNXM25 [cytosol_13] => mql7-e0 [extracellular space] + MNXM737340 [cytosol_13]
   Genes: HLV40_RS10490 or HLV40_RS11140 or HLV40_RS11135

3214. MNXR99714_c13
   H+ [extracellular space] + MNXM737340 [cytosol_13] => Fumarate [extracellular space] + MNXM1 [cytosol_13]
   Genes: HLV40_RS03120 or HLV40_RS03355 or HLV40_RS08845 or HLV40_RS12210 or HLV40_RS15865

3215. MNXR101864_e13
   4 MNXM1 [cytosol_13] + MNXM10 [cytosol_13] + MNXM232 [cytosol_13] => 3 H+ [extracellular space] + MNXM8 [cytosol_13] + MNXM191 [cytosol_13]
   Genes: (HLV40_RS08805 and HLV40_RS08770 and HLV40_RS08755 and HLV40_RS08760 and HLV40_RS08775 and HLV40_RS08780 and HLV40_RS08785 and HLV40_RS08790 and HLV40_RS08795 and HLV40_RS08800) or (HLV40_RS08805 and HLV40_RS08770 and HLV40_RS08755 and HLV40_RS08760 and HLV40_RS08775 and HLV40_RS08780 and HLV40_RS08790 and HLV40_RS08795 and HLV40_RS08800 and HLV40_RS08810) or (HLV40_RS08805 and HLV40_RS08770 and HLV40_RS08755 and HLV40_RS08760 and HLV40_RS08775 and HLV40_RS08780 and HLV40_RS08785 and HLV40_RS08790 and HLV40_RS08795 and HLV40_RS08800 and HLV40_RS08810) or (HLV40_RS08805 and HLV40_RS08750 and HLV40_RS08765 and HLV40_RS08770 and HLV40_RS08755 and HLV40_RS08760 and HLV40_RS08775 and HLV40_RS08780 and HLV40_RS08790 and HLV40_RS08795 and HLV40_RS08800 and HLV40_RS08810) or (HLV40_RS08805 and HLV40_RS08750 and HLV40_RS08765 and HLV40_RS08770 and HLV40_RS08755 and HLV40_RS08760 and HLV40_RS08775 and HLV40_RS08780 and HLV40_RS08785 and HLV40_RS08790 and HLV40_RS08795 and HLV40_RS08800 and HLV40_RS08810)

3216. MNXR104962_e13
   2 H+ [extracellular space] + Thiosulfate [extracellular space] + MNXM191 [cytosol_13] => Hydrogen sulfide [extracellular space] + Sulfite [extracellular space] + 2 MNXM1 [cytosol_13] + MNXM232 [cytosol_13]
   Genes: HLV40_RS06920

3217. MNXR101866_e13
   4 MNXM1 [cytosol_13] + MNXM10 [cytosol_13] + MNXM2178 [cytosol_13] => 3 H+ [extracellular space] + MNXM8 [cytosol_13] + MNXM558 [cytosol_13]
   Genes: (HLV40_RS08805 and HLV40_RS08770 and HLV40_RS08755 and HLV40_RS08760 and HLV40_RS08775 and HLV40_RS08780 and HLV40_RS08785 and HLV40_RS08790 and HLV40_RS08795 and HLV40_RS08800) or (HLV40_RS08805 and HLV40_RS08770 and HLV40_RS08755 and HLV40_RS08760 and HLV40_RS08775 and HLV40_RS08780 and HLV40_RS08790 and HLV40_RS08795 and HLV40_RS08800 and HLV40_RS08810) or (HLV40_RS08805 and HLV40_RS08770 and HLV40_RS08755 and HLV40_RS08760 and HLV40_RS08775 and HLV40_RS08780 and HLV40_RS08785 and HLV40_RS08790 and HLV40_RS08795 and HLV40_RS08800 and HLV40_RS08810) or (HLV40_RS08805 and HLV40_RS08750 and HLV40_RS08765 and HLV40_RS08770 and HLV40_RS08755 and HLV40_RS08760 and HLV40_RS08775 and HLV40_RS08780 and HLV40_RS08790 and HLV40_RS08795 and HLV40_RS08800 and HLV40_RS08810)

3218. MNXR97532_e13
   Dimethyl sulfoxide [extracellular space] + MNXM558 [cytosol_13] => Dimethyl sulfide [extracellular space] + H2O [extracellular space] + MNXM2178 [cytosol_13]
   Genes: HLV40_RS06920

3219. MNXR100755_c13
   2 MNXM1 [cytosol_13] + MNXM2178 [cytosol_13] + MNXM1108018 [cytosol_13] => 2 H+ [extracellular space] + MNXM558 [cytosol_13]
   Genes: HLV40_RS03690 or HLV40_RS14920 and HLV40_RS08780 and HLV40_RS08800 and HLV40_RS15605

3220. MNXR104961_e13
   2 H+ [extracellular space] + Thiosulfate [extracellular space] + MNXM558 [cytosol_13] => Hydrogen sulfide [extracellular space] + Sulfite [extracellular space] + 2 MNXM1 [cytosol_13] + MNXM2178 [cytosol_13]
   Genes: HLV40_RS06920

3221. MNXR101878_e13
   4 MNXM1 [cytosol_13] + MNXM10 [cytosol_13] + MNXM27 [cytosol_13] + MNXM232 [cytosol_13] => 3 H+ [extracellular space] + Sodium [extracellular space] + MNXM8 [cytosol_13] + MNXM191 [cytosol_13]
   Genes: HLV40_RS03845 and HLV40_RS03825 and HLV40_RS03830 and HLV40_RS03840 and HLV40_RS03850 and HLV40_RS03835

3222. MNXR137921_c13
   MNXM191 [cytosol_13] + 2 MNXM11246 [cytosol_13] => 2 H+ [extracellular space] + MNXM232 [cytosol_13] + 2 MNXM11247 [cytosol_13]

3223. MNXR137933_c13
   3 H+ [extracellular space] + MNXM732398 [cytosol_13] + MNXM11247 [cytosol_13] => H2O [cytosol_13] + MNXM107 [cytosol_13] + MNXM11246 [cytosol_13]
   Genes: HLV39_RS05955 or HLV39_RS05960 or HLV39_RS05965 or HLV39_RS02545 or HLV39_RS05950

3224. MNXR136467_c13
   6 MNXM1 [cytosol_13] + 0.5 MNXM735438 [cytosol_13] + MNXM11247 [cytosol_13] => 4 H+ [extracellular space] + H2O [cytosol_13] + MNXM11246 [cytosol_13]

3225. MNXR100177_e13
   D-Glucose [extracellular space] + H2O [extracellular space] + MNXM232 [cytosol_13] => H+ [extracellular space] + D-Gluconate [extracellular space] + MNXM191 [cytosol_13]
   Genes: HLV40_RS12430

3226. MNXR100209_e1
   H+ [extracellular space] + D-Gluconate [extracellular space] => MNXM1 [cytosol_1] + MNXM341 [cytosol_1]
   Genes: HLX43_04835 and HLX43_15755 and HLX43_15760

3227. MNXR100209_e12
   H+ [extracellular space] + D-Gluconate [extracellular space] => MNXM1 [cytosol_12] + MNXM341 [cytosol_12]

3228. MNXR100315_c12_r
   MNXM1 [cytosol_12] + MNXM289 [cytosol_12] => H+ [extracellular space] + Glycine betaine [extracellular space]
   Genes: HLV32_RS08580

3229. MNXR100315_c3
   H+ [extracellular space] + Glycine betaine [extracellular space] => MNXM1 [cytosol_3] + MNXM289 [cytosol_3]
   Genes: HLX45_05920 or HLX45_14905

3230. MNXR124046_e3
   H+ [extracellular space] + MNXM289 [cytosol_3] => Glycine betaine [extracellular space] + MNXM1 [cytosol_3]
   Genes: HLX45_00660

3231. MNXR100314_e7
   Glycine betaine [extracellular space] + H2O [cytosol_7] + MNXM3 [cytosol_7] => MNXM1 [cytosol_7] + MNXM9 [cytosol_7] + MNXM40333 [cytosol_7] + MNXM289 [cytosol_7]
   Genes: HLX49_RS03145 or HLX49_RS07325 or HLX49_RS08225 or HLX49_RS12545 or (HLX49_RS03145 and HLX49_RS08230) or (HLX49_RS11145 and HLX49_RS11140 and HLX49_RS11130 and HLX49_RS11135)

3232. MNXR124046_e7
   H+ [extracellular space] + MNXM289 [cytosol_7] => Glycine betaine [extracellular space] + MNXM1 [cytosol_7]

3233. MNXR100315_e7
   H+ [extracellular space] + Glycine betaine [extracellular space] => MNXM1 [cytosol_7] + MNXM289 [cytosol_7]
   Genes: HLX49_RS02770 or HLX49_RS07020 or HLX49_RS14285

3234. MNXR157848_e7
   Sodium [extracellular space] + Glycine betaine [extracellular space] => MNXM27 [cytosol_7] + MNXM289 [cytosol_7]
   Genes: HLX49_RS07020

3235. MNXR100314_e4
   Glycine betaine [extracellular space] + H2O [cytosol_4] + MNXM3 [cytosol_4] => MNXM1 [cytosol_4] + MNXM9 [cytosol_4] + MNXM40333 [cytosol_4] + MNXM289 [cytosol_4]
   Genes: HLX46_RS14110 or (HLX46_RS12295 and HLX46_RS12300) or (HLX46_RS08955 and HLX46_RS12305 and HLX46_RS12295) or (HLX46_RS12200 and HLX46_RS12190 and HLX46_RS12195 and HLX46_RS12295)

3236. MNXR124046_e4
   H+ [extracellular space] + MNXM289 [cytosol_4] => Glycine betaine [extracellular space] + MNXM1 [cytosol_4]

3237. MNXR100315_e4
   H+ [extracellular space] + Glycine betaine [extracellular space] => MNXM1 [cytosol_4] + MNXM289 [cytosol_4]
   Genes: HLX46_RS10190

3238. MNXR157848_e4
   Sodium [extracellular space] + Glycine betaine [extracellular space] => MNXM27 [cytosol_4] + MNXM289 [cytosol_4]
   Genes: HLX46_RS12545 or HLX46_RS14350

3239. MNXR100314_e6
   Glycine betaine [extracellular space] + MNXM3 [cytosol_6] + H2O [cytosol_6] => MNXM1 [cytosol_6] + MNXM40333 [cytosol_6] + MNXM9 [cytosol_6] + MNXM289 [cytosol_6]
   Genes: HLX48_RS10540 or (HLX48_RS08115 and HLX48_RS08110) or (HLX48_RS08115 and HLX48_RS08110 and HLX48_RS08120)

3240. MNXR124046_e6
   H+ [extracellular space] + MNXM289 [cytosol_6] => Glycine betaine [extracellular space] + MNXM1 [cytosol_6]
   Genes: HLX48_RS08925

3241. MNXR100315_e6
   H+ [extracellular space] + Glycine betaine [extracellular space] => MNXM1 [cytosol_6] + MNXM289 [cytosol_6]
   Genes: HLX48_RS03370 or HLX48_RS13465

3242. MNXR157848_e6
   Sodium [extracellular space] + Glycine betaine [extracellular space] => MNXM27 [cytosol_6] + MNXM289 [cytosol_6]
   Genes: HLX48_RS00960 or HLX48_RS05670 or HLX48_RS12620

3243. MNXR100314_e2
   Glycine betaine [extracellular space] + H2O [cytosol_2] + MNXM3 [cytosol_2] => MNXM1 [cytosol_2] + MNXM40333 [cytosol_2] + MNXM9 [cytosol_2] + MNXM289 [cytosol_2]
   Genes: HLX44_RS11280 or HLX44_RS11675 or HLX44_RS16375 or (HLX44_RS04465 and HLX44_RS04470 and HLX44_RS04475) or (HLX44_RS05800 and HLX44_RS05795 and HLX44_RS05790 and HLX44_RS11750)

3244. MNXR124046_e2
   H+ [extracellular space] + MNXM289 [cytosol_2] => Glycine betaine [extracellular space] + MNXM1 [cytosol_2]
   Genes: HLX44_RS14755

3245. MNXR100315_e2
   H+ [extracellular space] + Glycine betaine [extracellular space] => MNXM1 [cytosol_2] + MNXM289 [cytosol_2]
   Genes: HLX44_RS08645

3246. MNXR100314_e5
   Glycine betaine [extracellular space] + H2O [cytosol_5] + MNXM3 [cytosol_5] => MNXM1 [cytosol_5] + MNXM9 [cytosol_5] + MNXM40333 [cytosol_5] + MNXM289 [cytosol_5]
   Genes: HLX47_RS07465

3247. MNXR124046_e5
   H+ [extracellular space] + MNXM289 [cytosol_5] => Glycine betaine [extracellular space] + MNXM1 [cytosol_5]
   Genes: HLX47_RS12815

3248. MNXR100315_e5
   H+ [extracellular space] + Glycine betaine [extracellular space] => MNXM1 [cytosol_5] + MNXM289 [cytosol_5]
   Genes: HLX47_RS06170

3249. MNXR157848_e5
   Sodium [extracellular space] + Glycine betaine [extracellular space] => MNXM27 [cytosol_5] + MNXM289 [cytosol_5]
   Genes: HLX47_RS06785

3250. MNXR100314_e1
   Glycine betaine [extracellular space] + H2O [cytosol_1] + MNXM3 [cytosol_1] => MNXM1 [cytosol_1] + MNXM40333 [cytosol_1] + MNXM9 [cytosol_1] + MNXM289 [cytosol_1]
   Genes: HLX43_01155

3251. MNXR124046_e1
   H+ [extracellular space] + MNXM289 [cytosol_1] => Glycine betaine [extracellular space] + MNXM1 [cytosol_1]
   Genes: HLX43_04300 or HLX43_04385

3252. MNXR100315_e1
   H+ [extracellular space] + Glycine betaine [extracellular space] => MNXM1 [cytosol_1] + MNXM289 [cytosol_1]

3253. MNXR100314_e12
   Glycine betaine [extracellular space] + H2O [cytosol_12] + MNXM3 [cytosol_12] => MNXM1 [cytosol_12] + MNXM40333 [cytosol_12] + MNXM9 [cytosol_12] + MNXM289 [cytosol_12]

3254. MNXR100368_c12_r
   MNXM1 [cytosol_12] + MNXM29 [cytosol_12] => H+ [extracellular space] + Glycine [extracellular space]
   Genes: HLV32_RS02200

3255. MNXR100367_e12
   Glycine [extracellular space] + H2O [cytosol_12] + MNXM3 [cytosol_12] => MNXM1 [cytosol_12] + MNXM40333 [cytosol_12] + MNXM9 [cytosol_12] + MNXM29 [cytosol_12]
   Genes: HLV32_RS00945

3256. MNXR102224_c12_r
   MNXM1 [cytosol_12] + MNXM741175 [cytosol_12] => H+ [extracellular space] + Ornithine [extracellular space]
   Genes: HLV32_RS07090

3257. MNXR102224_e2
   H+ [extracellular space] + Ornithine [extracellular space] => MNXM1 [cytosol_2] + MNXM741175 [cytosol_2]
   Genes: HLX44_RS06135

3258. MNXR103336_e2
   Putrescine [extracellular space] + MNXM741175 [cytosol_2] => Ornithine [extracellular space] + MNXM118 [cytosol_2]
   Genes: HLX44_RS03050

3259. MNXR103341_c2
   H+ [extracellular space] + MNXM118 [cytosol_2] => Putrescine [extracellular space] + MNXM1 [cytosol_2]
   Genes: HLX44_RS00085 or HLX44_RS11245 or HLX44_RS17515

3260. MNXR103340_c6
   H+ [extracellular space] + Putrescine [extracellular space] => MNXM1 [cytosol_6] + MNXM118 [cytosol_6]

3261. MNXR103338_e2
   Putrescine [extracellular space] + H2O [cytosol_2] + MNXM3 [cytosol_2] => MNXM1 [cytosol_2] + MNXM40333 [cytosol_2] + MNXM9 [cytosol_2] + MNXM118 [cytosol_2]
   Genes: HLX44_RS04675 or HLX44_RS04680 or HLX44_RS14135 or HLX44_RS20660 or (HLX44_RS04685 and HLX44_RS04670 and HLX44_RS04680)

3262. MNXR103336_e2_r
   Ornithine [extracellular space] + MNXM118 [cytosol_2] => Putrescine [extracellular space] + MNXM741175 [cytosol_2]
   Genes: HLX44_RS03050

3263. MNXR103340_e2
   H+ [extracellular space] + Putrescine [extracellular space] => MNXM1 [cytosol_2] + MNXM118 [cytosol_2]
   Genes: HLX44_RS00085

3264. MNXR95553_e2_r
   Putrescine [extracellular space] + MNXM328 [cytosol_2] => Agmatine [extracellular space] + MNXM118 [cytosol_2]
   Genes: HLX44_RS04510

3265. MNXR95553_e1
   Agmatine [extracellular space] + MNXM118 [cytosol_1] => Putrescine [extracellular space] + MNXM328 [cytosol_1]
   Genes: HLX43_02345

3266. MNXR103338_e5
   Putrescine [extracellular space] + H2O [cytosol_5] + MNXM3 [cytosol_5] => MNXM1 [cytosol_5] + MNXM9 [cytosol_5] + MNXM40333 [cytosol_5] + MNXM118 [cytosol_5]
   Genes: HLX47_RS12130

3267. MNXR103341_c5
   H+ [extracellular space] + MNXM118 [cytosol_5] => Putrescine [extracellular space] + MNXM1 [cytosol_5]
   Genes: HLX47_RS10335

3268. MNXR103340_c5
   H+ [extracellular space] + Putrescine [extracellular space] => MNXM1 [cytosol_5] + MNXM118 [cytosol_5]
   Genes: HLX47_RS05875 or HLX47_RS08765

3269. MNXR103338_e1
   Putrescine [extracellular space] + H2O [cytosol_1] + MNXM3 [cytosol_1] => MNXM1 [cytosol_1] + MNXM40333 [cytosol_1] + MNXM9 [cytosol_1] + MNXM118 [cytosol_1]
   Genes: HLX43_00445

3270. MNXR103341_c1
   H+ [extracellular space] + MNXM118 [cytosol_1] => Putrescine [extracellular space] + MNXM1 [cytosol_1]
   Genes: HLX43_01070 or HLX43_01085 or HLX43_12315 or HLX43_13395 or HLX43_14875 or HLX43_15630

3271. MNXR103340_e1
   H+ [extracellular space] + Putrescine [extracellular space] => MNXM1 [cytosol_1] + MNXM118 [cytosol_1]
   Genes: HLX43_11855

3272. MNXR95553_e1_r
   Putrescine [extracellular space] + MNXM328 [cytosol_1] => Agmatine [extracellular space] + MNXM118 [cytosol_1]
   Genes: HLX43_14770

3273. MNXR95938_e10_r
   Agmatine [extracellular space] + MNXM739527 [cytosol_10] => L-Arginine [extracellular space] + MNXM328 [cytosol_10]

3274. MNXR95938_e10
   L-Arginine [extracellular space] + MNXM328 [cytosol_10] => Agmatine [extracellular space] + MNXM739527 [cytosol_10]

3275. MNXR95954_c10
   H+ [extracellular space] + MNXM739527 [cytosol_10] => L-Arginine [extracellular space] + MNXM1 [cytosol_10]
   Genes: HLX51_03785 or HLX51_09455 or HLX51_13925 or HLX51_14810

3276. MNXR96746_c10_r
   3 MNXM1 [cytosol_10] + MNXM1107753 [cytosol_10] => 3 H+ [extracellular space] + Citrate [extracellular space]
   Genes: HLX51_04190 or HLX51_08390

3277. MNXR96746_e1
   H+ [extracellular space] + Citrate [extracellular space] => MNXM1 [cytosol_1] + MNXM1107753 [cytosol_1]
   Genes: HLX43_08480

3278. MNXR96748_e12
   Citrate [extracellular space] + Sodium [extracellular space] => MNXM27 [cytosol_12] + MNXM1107753 [cytosol_12]

3279. transport of citrate [extraorganism-cytosol](secondary symport)
   MNXM1 [cytosol_12] + MNXM1107753 [cytosol_12] => H+ [extracellular space] + Citrate [extracellular space]
   Genes: HLV32_RS08075

3280. MNXR96746_c12
   3 H+ [extracellular space] + Citrate [extracellular space] => 3 MNXM1 [cytosol_12] + MNXM1107753 [cytosol_12]
   Genes: HLV32_RS12255

3281. MNXR103092_c12_r
   MNXM1 [cytosol_12] + MNXM1094052 [cytosol_12] => H+ [extracellular space] + Propionate (n-C3:0) [extracellular space]
   Genes: HLV32_RS08580

3282. MNXR103092_c1
   H+ [extracellular space] + Propionate (n-C3:0) [extracellular space] => MNXM1 [cytosol_1] + MNXM1094052 [cytosol_1]
   Genes: HLX43_01305 or HLX43_08430 or HLX43_10770 or HLX43_12510 and HLX43_03425 or HLX43_04170 or HLX43_08435 or HLX43_09565 and HLX43_03925 and HLX43_04175

3283. MNXR103092_c12
   H+ [extracellular space] + Propionate (n-C3:0) [extracellular space] => MNXM1 [cytosol_12] + MNXM1094052 [cytosol_12]
   Genes: HLV32_RS08580

3284. MNXR103093_c12_r
   MNXM1094052 [cytosol_12] + MNXM27 [cytosol_12] => Propionate (n-C3:0) [extracellular space] + Sodium [extracellular space]

3285. MNXR103093_c12
   Propionate (n-C3:0) [extracellular space] + Sodium [extracellular space] => MNXM1094052 [cytosol_12] + MNXM27 [cytosol_12]

3286. rxn90096_c12
   H+ [extracellular space] + MNXM27 [cytosol_12] + MNXM1107904 [cytosol_12] => Sodium [extracellular space] + MNXM13 [cytosol_12] + MNXM1106156 [cytosol_12]

3287. MNXR95692_c12_r
   MNXM1105732 [cytosol_12] + MNXM27 [cytosol_12] => L-Alanine [extracellular space] + Sodium [extracellular space]
   Genes: HLV32_RS12255

3288. MNXR95703_e12
   L-Alanine [extracellular space] + H2O [cytosol_12] + MNXM3 [cytosol_12] => MNXM1 [cytosol_12] + MNXM40333 [cytosol_12] + MNXM9 [cytosol_12] + MNXM1105732 [cytosol_12]
   Genes: HLV32_RS01465

3289. MNXR146138_c12_r
   MNXM1 [cytosol_12] + MNXM114 [cytosol_12] => H+ [extracellular space] + L-Proline [extracellular space]
   Genes: HLV32_RS07250

3290. MNXR103197_c1
   L-Proline [extracellular space] + Sodium [extracellular space] => MNXM114 [cytosol_1] + MNXM27 [cytosol_1]
   Genes: HLX43_12730 and HLX43_12740

3291. MNXR103210_e12
   L-Proline [extracellular space] + H2O [cytosol_12] + MNXM3 [cytosol_12] => MNXM1 [cytosol_12] + MNXM40333 [cytosol_12] + MNXM9 [cytosol_12] + MNXM114 [cytosol_12]
   Genes: HLV32_RS01540

3292. MNXR103197_c12_r
   MNXM114 [cytosol_12] + MNXM27 [cytosol_12] => L-Proline [extracellular space] + Sodium [extracellular space]
   Genes: HLV32_RS11940

3293. MNXR103197_c12
   L-Proline [extracellular space] + Sodium [extracellular space] => MNXM114 [cytosol_12] + MNXM27 [cytosol_12]
   Genes: HLV32_RS00930

3294. MNXR100823_c12_r
   MNXM27 [cytosol_12] + MNXM728337 [cytosol_12] => Sodium [extracellular space] + L-Isoleucine [extracellular space]
   Genes: HLV32_RS11940

3295. MNXR100822_e1
   H+ [extracellular space] + L-Isoleucine [extracellular space] => MNXM1 [cytosol_1] + MNXM728337 [cytosol_1]
   Genes: HLX43_07200

3296. MNXR100825_c1
   H+ [extracellular space] + MNXM728337 [cytosol_1] => L-Isoleucine [extracellular space] + MNXM1 [cytosol_1]
   Genes: HLX43_01085 or HLX43_10610 or HLX43_13210 or HLX43_13395

3297. MNXR100823_c1
   Sodium [extracellular space] + L-Isoleucine [extracellular space] => MNXM27 [cytosol_1] + MNXM728337 [cytosol_1]
   Genes: HLX43_06975 or HLX43_10610 or HLX43_13210 or HLX43_13395

3298. MNXR100821_e12
   L-Isoleucine [extracellular space] + H2O [cytosol_12] + MNXM3 [cytosol_12] => MNXM1 [cytosol_12] + MNXM40333 [cytosol_12] + MNXM9 [cytosol_12] + MNXM728337 [cytosol_12]
   Genes: HLV32_RS04395 or HLV32_RS08525 or HLV32_RS11940

3299. MNXR146309_c12_r
   MNXM1 [cytosol_12] + MNXM733623 [cytosol_12] => H+ [extracellular space] + L-Rhamnose-e0 [extracellular space]
   Genes: HLV32_RS10655

3300. MNXR146309_c12
   H+ [extracellular space] + L-Rhamnose-e0 [extracellular space] => MNXM1 [cytosol_12] + MNXM733623 [cytosol_12]
   Genes: HLV32_RS10655

3301. MNXR104466_c12_r
   2 MNXM1 [cytosol_12] + MNXM58 [cytosol_12] => 2 H+ [extracellular space] + Sulfate [extracellular space]
   Genes: HLV32_RS02030 or HLV32_RS07390 or HLV32_RS08075 or HLV32_RS09855

3302. MNXR104655_e12
   Sulfate [extracellular space] + H2O [cytosol_12] + MNXM3 [cytosol_12] => MNXM1 [cytosol_12] + MNXM40333 [cytosol_12] + MNXM9 [cytosol_12] + MNXM58 [cytosol_12]
   Genes: none (spontaneous)

3303. MNXR104622_c12_r
   2 MNXM1 [cytosol_12] + MNXM25 [cytosol_12] => 2 H+ [extracellular space] + Succinate [extracellular space]

3304. MNXR104723_e1_r
   Succinate [extracellular space] + MNXM737997 [cytosol_1] => L-tartrate [extracellular space] + MNXM25 [cytosol_1]

3305. MNXR104723_e12
   L-tartrate [extracellular space] + MNXM25 [cytosol_12] => Succinate [extracellular space] + MNXM737997 [cytosol_12]

3306. MNXR158887_e12
   Succinate [extracellular space] + Sodium [extracellular space] => MNXM25 [cytosol_12] + MNXM27 [cytosol_12]
   Genes: HLV32_RS01475 or HLV32_RS09270

3307. MNXR104642_e12
   D-tartrate [extracellular space] + MNXM25 [cytosol_12] => Succinate [extracellular space] + MNXM7948 [cytosol_12]
   Genes: HLV32_RS02085 or HLV32_RS11670 or (HLV32_RS11670 and HLV32_RS11675) or (HLV32_RS09250 and HLV32_RS11670 and HLV32_RS11675)

3308. MNXR104619_e12
   Succinate [extracellular space] => MNXM25 [cytosol_12]
   Genes: HLV32_RS07075

3309. MNXR104623_c12
   H+ [extracellular space] + MNXM25 [cytosol_12] => Succinate [extracellular space] + MNXM1 [cytosol_12]
   Genes: HLV32_RS07470

3310. MNXR146607_c12_r
   MNXM1 [cytosol_12] + MNXM741553 [cytosol_12] => H+ [extracellular space] + L-Tryptophan [extracellular space]
   Genes: HLV32_RS05130

3311. MNXR146607_c5
   H+ [extracellular space] + L-Tryptophan [extracellular space] => MNXM1 [cytosol_5] + MNXM741553 [cytosol_5]
   Genes: HLX47_RS01965

3312. MNXR163107_e1
   L-Tryptophan [extracellular space] + H2O [cytosol_1] + MNXM3 [cytosol_1] => MNXM1 [cytosol_1] + MNXM40333 [cytosol_1] + MNXM9 [cytosol_1] + MNXM741553 [cytosol_1]
   Genes: HLX43_11200 or HLX43_14875

3313. MNXR146607_e1
   H+ [extracellular space] + L-Tryptophan [extracellular space] => MNXM1 [cytosol_1] + MNXM741553 [cytosol_1]
   Genes: HLX43_09425

3314. MNXR163107_e12
   L-Tryptophan [extracellular space] + H2O [cytosol_12] + MNXM3 [cytosol_12] => MNXM1 [cytosol_12] + MNXM40333 [cytosol_12] + MNXM9 [cytosol_12] + MNXM741553 [cytosol_12]
   Genes: HLV32_RS11090

3315. MNXR189026_c12_r
   MNXM1 [cytosol_12] + MNXM1103769 [cytosol_12] => H+ [extracellular space] + Xanthosine-e0 [extracellular space]
   Genes: HLV32_RS07090

3316. MNXR189026_c12
   H+ [extracellular space] + Xanthosine-e0 [extracellular space] => MNXM1 [cytosol_12] + MNXM1103769 [cytosol_12]
   Genes: HLV32_RS07090

3317. MNXR96353_c12_r
   MNXM1 [cytosol_12] + MNXM458 [cytosol_12] => H+ [extracellular space] + Butyrate (n-C4:0) [extracellular space]
   Genes: HLV32_RS00385

3318. MNXR96353_c1
   H+ [extracellular space] + Butyrate (n-C4:0) [extracellular space] => MNXM1 [cytosol_1] + MNXM458 [cytosol_1]
   Genes: HLX43_11830

3319. MNXR96353_c12
   H+ [extracellular space] + Butyrate (n-C4:0) [extracellular space] => MNXM1 [cytosol_12] + MNXM458 [cytosol_12]
   Genes: HLV32_RS00385

3320. MNXR104121_c12_r
   MNXM1 [cytosol_12] + MNXM1820 [cytosol_12] => H+ [extracellular space] + MNXM1820 [extracellular space]
   Genes: HLV32_RS07310

3321. MNXR104121_c12
   H+ [extracellular space] + MNXM1820 [extracellular space] => MNXM1 [cytosol_12] + MNXM1820 [cytosol_12]
   Genes: HLV32_RS07310

3322. MNXR151452_c12_r
   MNXM1 [cytosol_12] + MNXM1106903 [cytosol_12] => H+ [extracellular space] + L-Fucose-e0 [extracellular space]
   Genes: HLV32_RS04360

3323. MNXR151452_c12
   H+ [extracellular space] + L-Fucose-e0 [extracellular space] => MNXM1 [cytosol_12] + MNXM1106903 [cytosol_12]
   Genes: HLV32_RS10965 or HLV32_RS10950

3324. MNXR96497_c12_r
   Cadmium [extracellular space] + MNXM1 [cytosol_12] => H+ [extracellular space] + MNXM733186 [cytosol_12]
   Genes: HLV32_RS02200

3325. MNXR96497_c12
   H+ [extracellular space] + MNXM733186 [cytosol_12] => Cadmium [extracellular space] + MNXM1 [cytosol_12]
   Genes: HLV32_RS02200

3326. MNXR96820_c12_r
   Co2+ [extracellular space] + 2 MNXM1 [cytosol_12] => 2 H+ [extracellular space] + MNXM90960 [cytosol_12]

3327. MNXR96819_e12
   H2O [cytosol_12] + MNXM3 [cytosol_12] + MNXM90960 [cytosol_12] => Co2+ [extracellular space] + MNXM1 [cytosol_12] + MNXM40333 [cytosol_12] + MNXM9 [cytosol_12]
   Genes: HLV32_RS00305 or HLV32_RS08645

3328. MNXR135764_c12_r
   Copper [extracellular space] + MNXM1 [cytosol_12] => H+ [extracellular space] + MNXM731166 [cytosol_12]
   Genes: HLV32_RS02995

3329. MNXR96950_e12
   H2O [cytosol_12] + MNXM3 [cytosol_12] + MNXM731166 [cytosol_12] => Copper [extracellular space] + MNXM1 [cytosol_12] + MNXM40333 [cytosol_12] + MNXM9 [cytosol_12]
   Genes: HLV32_RS07190

3330. MNXR100803_c12_r
   MNXM1 [cytosol_12] + MNXM1565 [cytosol_12] => H+ [extracellular space] + MNXM1565 [extracellular space]
   Genes: HLV32_RS07310

3331. MNXR100803_c12
   H+ [extracellular space] + MNXM1565 [extracellular space] => MNXM1 [cytosol_12] + MNXM1565 [cytosol_12]
   Genes: HLV32_RS07310

3332. MNXR101956_c12_r
   Nickel [extracellular space] + 2 MNXM1 [cytosol_12] => 2 H+ [extracellular space] + MNXM731950 [cytosol_12]
   Genes: HLV32_RS07090

3333. MNXR101955_e12
   H2O [cytosol_12] + MNXM3 [cytosol_12] + MNXM731950 [cytosol_12] => Nickel [extracellular space] + MNXM1 [cytosol_12] + MNXM40333 [cytosol_12] + MNXM9 [cytosol_12]
   Genes: HLV32_RS07210

3334. MNXR105278_c12_r
   Zinc [extracellular space] + 2 MNXM1 [cytosol_12] => 2 H+ [extracellular space] + MNXM729215 [cytosol_12]
   Genes: HLV32_RS05605

3335. MNXR105277_e12
   H2O [cytosol_12] + MNXM3 [cytosol_12] + MNXM729215 [cytosol_12] => Zinc [extracellular space] + MNXM1 [cytosol_12] + MNXM40333 [cytosol_12] + MNXM9 [cytosol_12]
   Genes: HLV32_RS07905 or HLV32_RS09595 or (HLV32_RS02665 and HLV32_RS02670) or (HLV32_RS09595 and HLV32_RS10695)

3336. MNXR104037_c12_r
   MNXM1 [cytosol_12] + MNXM1108051 [cytosol_12] => H+ [extracellular space] + D-Ribose [extracellular space]
   Genes: HLV32_RS06770

3337. D-ribose transport via ABC system
   ATP [cytosol_14] + H2O [cytosol_14] + D-Ribose [extracellular space] => H+ [cytosol_14] + D-Ribose [cytosol_14] + ADP [cytosol_14] + Phosphate [cytosol_14]
   Genes: HLV39_RS06285 or HLV39_RS06290 or HLV39_RS15795 or (HLV39_RS06290 and HLV39_RS06295)

3338. D ribose transport out via ABC system
   D-Ribose [cytosol_14] + ATP [cytosol_14] + H2O [cytosol_14] => H+ [cytosol_14] + ADP [cytosol_14] + Phosphate [cytosol_14] + D-Ribose [extracellular space]
   Genes: HLV39_RS15795

3339. MNXR146302_e3
   D-Ribose [extracellular space] + H2O [cytosol_3] + MNXM3 [cytosol_3] => MNXM1 [cytosol_3] + MNXM9 [cytosol_3] + MNXM40333 [cytosol_3] + MNXM1108051 [cytosol_3]
   Genes: HLX45_01890

3340. MNXR104035_e3
   H2O [cytosol_3] + MNXM3 [cytosol_3] + MNXM1108051 [cytosol_3] => D-Ribose [extracellular space] + MNXM1 [cytosol_3] + MNXM9 [cytosol_3] + MNXM40333 [cytosol_3]
   Genes: HLX45_01895

3341. MNXR146302_e7
   D-Ribose [extracellular space] + H2O [cytosol_7] + MNXM3 [cytosol_7] => MNXM1 [cytosol_7] + MNXM9 [cytosol_7] + MNXM40333 [cytosol_7] + MNXM1108051 [cytosol_7]
   Genes: HLX49_RS06270 or HLX49_RS13785 or (HLX49_RS06275 and HLX49_RS07925) or (HLX49_RS14670 and HLX49_RS14665) or (HLX49_RS14675 and HLX49_RS14670 and HLX49_RS14665 and HLX49_RS14660)

3342. MNXR104035_e7
   H2O [cytosol_7] + MNXM3 [cytosol_7] + MNXM1108051 [cytosol_7] => D-Ribose [extracellular space] + MNXM1 [cytosol_7] + MNXM9 [cytosol_7] + MNXM40333 [cytosol_7]
   Genes: HLX49_RS14675 and HLX49_RS14670 and HLX49_RS14665 and HLX49_RS14660

3343. MNXR146302_e4
   D-Ribose [extracellular space] + H2O [cytosol_4] + MNXM3 [cytosol_4] => MNXM1 [cytosol_4] + MNXM9 [cytosol_4] + MNXM40333 [cytosol_4] + MNXM1108051 [cytosol_4]
   Genes: HLX46_RS07020 or HLX46_RS09020 or (HLX46_RS07015 and HLX46_RS12640) or (HLX46_RS07000 and HLX46_RS07020) or (HLX46_RS09020 and HLX46_RS09425) or (HLX46_RS01845 and HLX46_RS01850 and HLX46_RS09425 and HLX46_RS11920)

3344. MNXR104035_e4
   H2O [cytosol_4] + MNXM3 [cytosol_4] + MNXM1108051 [cytosol_4] => D-Ribose [extracellular space] + MNXM1 [cytosol_4] + MNXM9 [cytosol_4] + MNXM40333 [cytosol_4]
   Genes: HLX46_RS07000 and HLX46_RS07020

3345. MNXR146302_e6
   D-Ribose [extracellular space] + MNXM3 [cytosol_6] + H2O [cytosol_6] => MNXM1 [cytosol_6] + MNXM40333 [cytosol_6] + MNXM9 [cytosol_6] + MNXM1108051 [cytosol_6]
   Genes: HLX48_RS12370 or (HLX48_RS00240 and HLX48_RS06435) or (HLX48_RS00245 and HLX48_RS06435 and HLX48_RS10755)

3346. MNXR104035_e6
   MNXM3 [cytosol_6] + H2O [cytosol_6] + MNXM1108051 [cytosol_6] => D-Ribose [extracellular space] + MNXM1 [cytosol_6] + MNXM40333 [cytosol_6] + MNXM9 [cytosol_6]
   Genes: HLX48_RS12370

3347. MNXR146302_e2
   D-Ribose [extracellular space] + H2O [cytosol_2] + MNXM3 [cytosol_2] => MNXM1 [cytosol_2] + MNXM40333 [cytosol_2] + MNXM9 [cytosol_2] + MNXM1108051 [cytosol_2]
   Genes: HLX44_RS03055 or HLX44_RS04925 or (HLX44_RS06560 and HLX44_RS11330) or (HLX44_RS09860 and HLX44_RS18630) or (HLX44_RS09945 and HLX44_RS09935 and HLX44_RS09940 and HLX44_RS09950)

3348. MNXR104035_e2
   H2O [cytosol_2] + MNXM3 [cytosol_2] + MNXM1108051 [cytosol_2] => D-Ribose [extracellular space] + MNXM1 [cytosol_2] + MNXM40333 [cytosol_2] + MNXM9 [cytosol_2]
   Genes: HLX44_RS09945 and HLX44_RS09935 and HLX44_RS09940 and HLX44_RS09950

3349. MNXR146302_e5
   D-Ribose [extracellular space] + H2O [cytosol_5] + MNXM3 [cytosol_5] => MNXM1 [cytosol_5] + MNXM9 [cytosol_5] + MNXM40333 [cytosol_5] + MNXM1108051 [cytosol_5]
   Genes: HLX47_RS13265

3350. MNXR104035_e5
   H2O [cytosol_5] + MNXM3 [cytosol_5] + MNXM1108051 [cytosol_5] => D-Ribose [extracellular space] + MNXM1 [cytosol_5] + MNXM9 [cytosol_5] + MNXM40333 [cytosol_5]
   Genes: HLX47_RS13270

3351. MNXR146302_e1
   D-Ribose [extracellular space] + H2O [cytosol_1] + MNXM3 [cytosol_1] => MNXM1 [cytosol_1] + MNXM40333 [cytosol_1] + MNXM9 [cytosol_1] + MNXM1108051 [cytosol_1]
   Genes: HLX43_12965 and HLX43_12970 and HLX43_12975 and HLX43_12980

3352. MNXR104035_e1
   H2O [cytosol_1] + MNXM3 [cytosol_1] + MNXM1108051 [cytosol_1] => D-Ribose [extracellular space] + MNXM1 [cytosol_1] + MNXM40333 [cytosol_1] + MNXM9 [cytosol_1]
   Genes: HLX43_13760

3353. MNXR146302_e12
   D-Ribose [extracellular space] + H2O [cytosol_12] + MNXM3 [cytosol_12] => MNXM1 [cytosol_12] + MNXM40333 [cytosol_12] + MNXM9 [cytosol_12] + MNXM1108051 [cytosol_12]
   Genes: HLV32_RS06825 or HLV32_RS06820 or (HLV32_RS02100 and HLV32_RS05130)

3354. MNXR104035_e12
   H2O [cytosol_12] + MNXM3 [cytosol_12] + MNXM1108051 [cytosol_12] => D-Ribose [extracellular space] + MNXM1 [cytosol_12] + MNXM40333 [cytosol_12] + MNXM9 [cytosol_12]
   Genes: HLV32_RS08100

3355. MNXR104037_c12
   H+ [extracellular space] + D-Ribose [extracellular space] => MNXM1 [cytosol_12] + MNXM1108051 [cytosol_12]
   Genes: HLV32_RS11605

3356. MNXR137081_c12_r
   2 MNXM1 [cytosol_12] + MNXM1747 [cytosol_12] => 2 H+ [extracellular space] + Itaconate-e0 [extracellular space]
   Genes: HLV32_RS06770

3357. MNXR137081_c12
   2 H+ [extracellular space] + Itaconate-e0 [extracellular space] => 2 MNXM1 [cytosol_12] + MNXM1747 [cytosol_12]
   Genes: HLV32_RS05770

3358. MNXR95090_c12_r
   MNXM1 [cytosol_12] + MNXM729972 [cytosol_12] => H+ [extracellular space] + 5-Methylthio-D-ribose-e0 [extracellular space]

3359. MNXR95090_c12
   H+ [extracellular space] + 5-Methylthio-D-ribose-e0 [extracellular space] => MNXM1 [cytosol_12] + MNXM729972 [cytosol_12]

3360. MNXR95429_c12_r
   MNXM1 [cytosol_12] + MNXM26 [cytosol_12] => H+ [extracellular space] + Acetate [extracellular space]

3361. MNXR95429_e10
   H+ [extracellular space] + Acetate [extracellular space] => MNXM1 [cytosol_10] + MNXM26 [cytosol_10]
   Genes: HLX51_09645

3362. MNXR96106_c10_r
   MNXM1 [cytosol_10] + MNXM1108206 [cytosol_10] => H+ [extracellular space] + L-Aspartate [extracellular space]
   Genes: HLX51_03785

3363. MNXR96106_c12
   H+ [extracellular space] + L-Aspartate [extracellular space] => MNXM1 [cytosol_12] + MNXM1108206 [cytosol_12]
   Genes: HLV32_RS08580

3364. MNXR153252_c12_r
   CO-e0 [extracellular space] + MNXM1 [cytosol_12] => H+ [extracellular space] + MNXM726638 [cytosol_12]

3365. MNXR153252_c12
   H+ [extracellular space] + MNXM726638 [cytosol_12] => CO-e0 [extracellular space] + MNXM1 [cytosol_12]

3366. MNXR101277_c12_r
   MNXM1 [cytosol_12] + MNXM731835 [cytosol_12] => H+ [extracellular space] + L-Lactate [extracellular space]
   Genes: HLV40_RS15605

3367. MNXR100999_e7
   L-Lactate [extracellular space] => MNXM731835 [cytosol_7]
   Genes: HLX49_RS01585

3368. MNXR101278_c7
   H+ [extracellular space] + MNXM731835 [cytosol_7] => L-Lactate [extracellular space] + MNXM1 [cytosol_7]
   Genes: HLX49_RS00905 or HLX49_RS01585 or HLX49_RS14570

3369. MNXR101277_e7
   H+ [extracellular space] + L-Lactate [extracellular space] => MNXM1 [cytosol_7] + MNXM731835 [cytosol_7]
   Genes: HLX49_RS01585

3370. MNXR100999_e7_r
   MNXM731835 [cytosol_7] => L-Lactate [extracellular space]
   Genes: HLX49_RS01585

3371. MNXR101277_e4
   H+ [extracellular space] + L-Lactate [extracellular space] => MNXM1 [cytosol_4] + MNXM731835 [cytosol_4]
   Genes: HLX46_RS01810 or HLX46_RS07560

3372. MNXR101278_e4
   H+ [extracellular space] + MNXM731835 [cytosol_4] => L-Lactate [extracellular space] + MNXM1 [cytosol_4]
   Genes: HLX46_RS07560

3373. MNXR101277_e6
   H+ [extracellular space] + L-Lactate [extracellular space] => MNXM1 [cytosol_6] + MNXM731835 [cytosol_6]
   Genes: HLX48_RS06080

3374. MNXR101278_c6
   H+ [extracellular space] + MNXM731835 [cytosol_6] => L-Lactate [extracellular space] + MNXM1 [cytosol_6]
   Genes: HLX48_RS01770

3375. MNXR101277_e2
   H+ [extracellular space] + L-Lactate [extracellular space] => MNXM1 [cytosol_2] + MNXM731835 [cytosol_2]
   Genes: HLX44_RS04500 or HLX44_RS05660

3376. MNXR101278_c2
   H+ [extracellular space] + MNXM731835 [cytosol_2] => L-Lactate [extracellular space] + MNXM1 [cytosol_2]
   Genes: HLX44_RS05660 or HLX44_RS11090

3377. MNXR101277_e5
   H+ [extracellular space] + L-Lactate [extracellular space] => MNXM1 [cytosol_5] + MNXM731835 [cytosol_5]
   Genes: HLX47_RS12020

3378. MNXR101278_c5
   H+ [extracellular space] + MNXM731835 [cytosol_5] => L-Lactate [extracellular space] + MNXM1 [cytosol_5]
   Genes: HLX47_RS01965 or HLX47_RS12810

3379. MNXR101277_e1
   H+ [extracellular space] + L-Lactate [extracellular space] => MNXM1 [cytosol_1] + MNXM731835 [cytosol_1]

3380. MNXR101278_c1
   H+ [extracellular space] + MNXM731835 [cytosol_1] => L-Lactate [extracellular space] + MNXM1 [cytosol_1]
   Genes: HLX43_00650 or HLX43_05480

3381. MNXR101277_c12
   H+ [extracellular space] + L-Lactate [extracellular space] => MNXM1 [cytosol_12] + MNXM731835 [cytosol_12]
   Genes: HLV40_RS08405 and HLV40_RS03100 and HLV40_RS04325

3382. MNXR134964_c12_r
   MNXM1 [cytosol_12] + MNXM42654 [cytosol_12] => H+ [extracellular space] + MNXM42654 [extracellular space]
   Genes: HLV40_RS07465 and HLV40_RS03880 and HLV40_RS12370

3383. MNXR134963_c1
   MNXM42654 [extracellular space] + H2O [cytosol_1] + MNXM3 [cytosol_1] => MNXM1 [cytosol_1] + MNXM40333 [cytosol_1] + MNXM9 [cytosol_1] + MNXM42654 [cytosol_1]

3384. MNXR134964_c12
   H+ [extracellular space] + MNXM42654 [extracellular space] => MNXM1 [cytosol_12] + MNXM42654 [cytosol_12]
   Genes: HLV40_RS07465 and HLV40_RS03880 and HLV40_RS12370

3385. MNXR96437_c12_r
   Calcium [extracellular space] + MNXM1 [cytosol_12] => H+ [extracellular space] + MNXM128 [cytosol_12]
   Genes: HLV40_RS05320

3386. MNXR96435_e12
   H2O [cytosol_12] + MNXM3 [cytosol_12] + MNXM128 [cytosol_12] => Calcium [extracellular space] + MNXM1 [cytosol_12] + MNXM40333 [cytosol_12] + MNXM9 [cytosol_12]
   Genes: HLV32_RS01465

3387. MNXR96434_c1
   Calcium [extracellular space] + H2O [cytosol_1] + MNXM3 [cytosol_1] => MNXM1 [cytosol_1] + MNXM40333 [cytosol_1] + MNXM9 [cytosol_1] + MNXM128 [cytosol_1]
   Genes: HLX43_01480 or HLX43_10310 or HLX43_11475

3388. MNXR96435_e1
   H2O [cytosol_1] + MNXM3 [cytosol_1] + MNXM128 [cytosol_1] => Calcium [extracellular space] + MNXM1 [cytosol_1] + MNXM40333 [cytosol_1] + MNXM9 [cytosol_1]
   Genes: HLX43_04685 or (HLX43_04665 and HLX43_04685)

3389. MNXR96434_e12
   Calcium [extracellular space] + H2O [cytosol_12] + MNXM3 [cytosol_12] => MNXM1 [cytosol_12] + MNXM40333 [cytosol_12] + MNXM9 [cytosol_12] + MNXM128 [cytosol_12]
   Genes: HLV32_RS01460

3390. MNXR96437_c12
   H+ [extracellular space] + MNXM128 [cytosol_12] => Calcium [extracellular space] + MNXM1 [cytosol_12]
   Genes: HLV40_RS03420

3391. MNXR96434_c10
   Calcium [extracellular space] + H2O [cytosol_10] + MNXM3 [cytosol_10] => MNXM1 [cytosol_10] + MNXM40333 [cytosol_10] + MNXM9 [cytosol_10] + MNXM128 [cytosol_10]
   Genes: HLX51_08935

3392. MNXR96437_e10
   H+ [extracellular space] + MNXM128 [cytosol_10] => Calcium [extracellular space] + MNXM1 [cytosol_10]
   Genes: HLX51_12380

3393. MNXR96460_e10_r
   Calcium [extracellular space] + MNXM27 [cytosol_10] => Sodium [extracellular space] + MNXM128 [cytosol_10]

3394. MNXR96460_e10
   Sodium [extracellular space] + MNXM128 [cytosol_10] => Calcium [extracellular space] + MNXM27 [cytosol_10]

Subsystem: Transport